I2R16 (sirno/misosoup): NAD Metabolism
Organism: an organism or community that the file does not name
6 reactions and 3 genes.
The model file names no subsystems; reactions are grouped by the subsystem or pathway that their identifiers have in BiGG, VMH, KEGG or MetaCyc, so a group may be only a fragment of its pathway.

- ATP + Deamino-NAD+ + L-Glutamine + H2O -> AMP + L-Glutamate + H+ + NAD+ + Diphosphate in the cytosol. Nicotinate-mononucleotide adenylyltransferase (EC 6.3.5.1), encoded by SEED_fig_6666666_304747_peg_1219.
- H2O + NMN -> Phosphate + N Ribosylnicotinamide C11H15N2O5 in the cytosol. Nicotinamide ribonucleotide phosphohydrolase (EC 3.1.3.5), encoded by SEED_fig_6666666_304747_peg_672.
- Phosphate + N Ribosylnicotinamide C11H15N2O5 <-> H+ + Nicotinamide + Alpha-D-Ribose 1-phosphate in the cytosol. Purine nucleoside phosphorylase (EC 2.4.2.1), encoded by SEED_fig_6666666_304747_peg_3003.
- H+ + Nicotinate + Alpha-D-Ribose 1-phosphate -> Phosphate + Nicotinate D-ribonucleoside in the cytosol. Nucleotide phosphatase (EC 2.4.2.1), no gene assigned.
- ATP + Nicotinate D-ribonucleoside -> ADP + H+ + Nicotinate D-ribonucleotide in the cytosol. Nicotinate D-ribonucleotide synthase (ATP) (EC 2.7.1.173), encoded by SEED_fig_6666666_304747_peg_672.
- H2O + Nicotinate D-ribonucleotide -> Phosphate + Nicotinate D-ribonucleoside in the cytosol. 5'-nucleotidase (EC 3.1.3.5), no gene assigned.

Genes: SEED_fig_6666666_304747_peg_1219, SEED_fig_6666666_304747_peg_672, SEED_fig_6666666_304747_peg_3003